One subsystem of AGORA2 Acinetobacter baumannii AC30, a genome-scale metabolic model of Acinetobacter baumannii AC30, version 2.01: 7 reactions and 7 genes.

1. Glutamine-Fructose-6-Phosphate Transaminase, EC 2.6.1.16
   D-Fructose 6-phosphate + L-glutamine => D-Glucosamine 6-phosphate + L-glutamate  (cytosol)
   Genes: 1224747.3.67.peg
   MetaNetX MNXR100107

2. UDP-N-Acetylglucosamine Diphosphorylase, EC 2.7.7.23
   N-Acetyl-D-glucosamine 1-phosphate + H+ + UTP => Diphosphate + UDP-N-acetyl-alpha-D-glucosamine(2-)  (cytosol)
   Genes: 1224747.3.68_5_4.peg
   MetaNetX MNXR105033

3. UDP-N-acetylglucosamine 2-epimerase, EC 5.1.3.14
   UDP-N-acetyl-alpha-D-glucosamine(2-) <=> UDP-N-acetyl-D-mannosamine  (cytosol)
   Genes: Acinetobacter_baumannii_AC30__.RAST.CDS.245
   MetaNetX MNXR55976

4. UDP-N-acetyl-D-glucosamine 2-epimerase (Hydrolysis), EC 3.2.1.183, 5.1.3.14, 5.1.3.7
   H2O + UDP-N-acetyl-alpha-D-glucosamine(2-) <=> N-acetyl-D-mannosamine + H+ + UDP  (cytosol)
   Genes: Acinetobacter_baumannii_AC30__.RAST.CDS.245
   KEGG R00414; MetaNetX MNXR105025

5. UDP-N-Acetylglucosamine 4-Epimerase, EC 5.1.3.7
   UDP-N-acetyl-alpha-D-glucosamine(2-) <=> UDP-N-acetyl-D-galactosamine(2-)  (cytosol)
   Genes: Acinetobacter_baumannii_AC30__.RAST.CDS.993 or Acinetobacter_baumannii_AC30__.RAST.CDS.1243
   MetaNetX MNXR55978

6. UDP-N-acetylglucosamine acyltransferase, EC 2.3.1.129
   (R)-3-Hydroxytetradecanoyl-[acyl-carrier protein] + UDP-N-acetyl-alpha-D-glucosamine(2-) <=> acyl carrier protein + UDP-3-O-(3-hydroxytetradecanoyl)-N-acetylglucosamine  (cytosol)
   Genes: Acinetobacter_baumannii_AC30__.RAST.CDS.1218
   MetaNetX MNXR38095

7. UDP-N-acetylglucosamine 1-carboxyvinyltransferase (EC 2.5.1.7)
   Phosphoenolpyruvate + UDP-N-acetyl-alpha-D-glucosamine(2-) <=> phosphate + UDP-N-acetyl-3-O-(1-carboxyvinyl)-D-glucosamine  (cytosol)
   Genes: Acinetobacter_baumannii_AC30__.RAST.CDS.3573
   MetaNetX MNXR55980

Genes: 1224747.3.67.peg, Acinetobacter_baumannii_AC30__.RAST.CDS.245, Acinetobacter_baumannii_AC30__.RAST.CDS.993, Acinetobacter_baumannii_AC30__.RAST.CDS.1243, Acinetobacter_baumannii_AC30__.RAST.CDS.1218, Acinetobacter_baumannii_AC30__.RAST.CDS.3573, 1224747.3.68_5_4.peg

Subsystem: Aminosugar metabolism